A KEGG organism pathway
Organism: Parasynechococcus marenigrum (Prokaryotes > Bacteria > Cyanobacteriota > Parasynechococcus)
Derived from the reference map by orthology, which does not show that the pathway is active here.

## Reaction sequence 1
1. Sulfate => Adenylyl sulfate. ATP + Sulfate <=> Diphosphate + Adenylyl sulfate (R00529, EC 2.7.7.4). Catalysed by sulfate adenylyltransferase: cysD (SYNW0304).
2. Adenylyl sulfate => 3'-Phosphoadenylyl sulfate. ATP + Adenylyl sulfate <=> ADP + 3'-Phosphoadenylyl sulfate (R00509, EC 2.7.1.25). Catalysed by adenylylsulfate kinase: cysC (SYNW2283).
3. 3'-Phosphoadenylyl sulfate => Sulfite. Thioredoxin + 3'-Phosphoadenylyl sulfate <=> Thioredoxin disulfide + Sulfite + Adenosine 3',5'-bisphosphate (R02021, EC 1.8.4.8). Catalysed by phosphoadenosine phosphosulfate reductase: cysH (SYNW2164).
4. Sulfite => Hydrogen sulfide. Hydrogen sulfide + 6 Oxidized ferredoxin + 3 H2O <=> Sulfite + 6 Reduced ferredoxin + 6 H+ (R00859, EC 1.8.7.1). Catalysed by sulfite reductase (ferredoxin): sir (SYNW1095).

## Further reactions
  Hydrogen sulfide => L-Cysteine. O-Acetyl-L-serine + Hydrogen sulfide <=> L-Cysteine + Acetate (R00897, EC 2.5.1.47). Catalysed by cysteine synthase: cysK1 (SYNW0673), cysK2 (SYNW2222).

The pathway described above: Sulfur cycle - Parasynechococcus marenigrum
KEGG pathway syw01320
Class: Pathway map

Sulfur is one of the six most common chemical elements CHNOPS that constitute living organisms. This map shows a biogeochemical cycle of sulfur compounds and how different microorganisms are responsible for chemical transformations under different environments including atmospheric, hydrospheric and lithospheric environments. Details of chemical reactions and responsible enzymes are shown in map00920 for Sulfur metabolism. Here chemical transformations are represented by KEGG modules, including sulfur reduction from elemental sulfur to hydrogen sulfide by sulfur-reducing bacteria and archaea, sulfide oxidation from hydrogen sulfide to elemental sulfur by sulfur-oxidizing phototrophs, sulfur oxidataion from thiosulfate to sulfate by sulfur-oxidizing chemotrophs, dissimilatory sulfate reduction by sulfate-reducing bacteria and archaea, and assimilatory sulfate reduction by both prokaryotes and eukaryotes excluding animals.

## Modules complete in this genome
  Cysteine biosynthesis, serine => cysteine (M00021)
  Assimilatory sulfate reduction, sulfate => H2S (M00176)
